GCA_001729785.1 (dienerlab/2026_strain_course): L-lysine biosynthesis I
Organism: an organism or community that the file does not name
10 reactions and 18 genes.

1. ATP:L-aspartate 4-phosphotransferase, EC 2.7.2.4
   ATP + L-Aspartate ⇌ ADP + 4-Phospho-L-aspartate  (cytosol)
   Genes: CP017183_1_272 or CP017183_1_4194 or CP017183_1_638

2. L-Aspartate-4-semialdehyde:NADP+ oxidoreductase (phosphorylating), EC 1.2.1.11
   Phosphate + NADP + L-Aspartate4-semialdehyde ⇌ H+ + NADPH + 4-Phospho-L-aspartate  (cytosol)
   Genes: CP017183_1_3003 or CP017183_1_4015

3. L-Aspartate-4-semialdehyde hydro-lyase (adding pyruvate and cyclizing), EC 4.3.3.7
   Pyruvate + L-Aspartate4-semialdehyde → H2O + H+ + (2S,4S)-4-Hydroxy-2,3,4,5-tetrahydrodipicolinate  (cytosol)
   Genes: CP017183_1_3080

4. 2,3,4,5-Tetrahydrodipicolinate:NAD+ oxidoreductase, EC 1.17.1.8
   H+ + NADH + (2S,4S)-4-Hydroxy-2,3,4,5-tetrahydrodipicolinate → H2O + NAD + tetrahydrodipicolinate  (cytosol)
   Genes: CP017183_1_658

5. Succinyl-CoA:2,3,4,5-tetrahydropyridine-2,6-dicarboxylate N-succinyltransferase, EC 2.3.1.117
   H2O + Succinyl-CoA + tetrahydrodipicolinate → CoA + N-Succinyl-L-2-amino-6-oxopimelate  (cytosol)
   Genes: CP017183_1_778

6. N-Succinyl-L-2,6-diaminoheptanedioate:2-oxoglutarate amino-transferase, EC 2.6.1.17
   2-Oxoglutarate + N-Succinyl-L-2,6-diaminopimelate ⇌ L-Glutamate + N-Succinyl-L-2-amino-6-oxopimelate  (cytosol)
   Genes: CP017183_1_1145 or CP017183_1_1440 or CP017183_1_1752 or CP017183_1_2091 or CP017183_1_3708 or CP017183_1_3963 or CP017183_1_4037

7. 2,3,4,5-Tetrahydrodipicolinate:NADP+ oxidoreductase, EC 1.17.1.8
   H+ + NADPH + (2S,4S)-4-Hydroxy-2,3,4,5-tetrahydrodipicolinate → H2O + NADP + tetrahydrodipicolinate  (cytosol)
   Genes: CP017183_1_658

8. N-Succinyl-LL-2,6-diaminoheptanedioate amidohydrolase, EC 3.5.1.18
   H2O + N-Succinyl-L-2,6-diaminopimelate → Succinate + LL-2,6-Diaminopimelate  (cytosol)
   Genes: CP017183_1_3073

9. LL-2,6-Diaminoheptanedioate 2-epimerase, EC 5.1.1.7
   LL-2,6-Diaminopimelate ⇌ meso-2,6-Diaminopimelate  (cytosol)
   Genes: CP017183_1_181

10. meso-2,6-diaminoheptanedioate carboxy-lyase (L-lysine-forming), EC 4.1.1.20
   H+ + meso-2,6-Diaminopimelate → CO2 + L-Lysine  (cytosol)
   Genes: CP017183_1_3483

Genes: CP017183_1_3483, CP017183_1_272, CP017183_1_4194, CP017183_1_638, CP017183_1_3003, CP017183_1_4015, CP017183_1_3080, CP017183_1_3073, CP017183_1_181, CP017183_1_658, CP017183_1_778, CP017183_1_1145, CP017183_1_1440, CP017183_1_1752, CP017183_1_2091, CP017183_1_3708, CP017183_1_3963, CP017183_1_4037